modelSbo (franciscozorrilla/Chalmers-iGEM2018): Butanoate metabolism
Organism: an organism or community that the file does not name
10 reactions and 9 genes.

- (R,R)-2,3-butanediol + NAD <=> (R)-acetoin + H+ + NADH in the cytoplasm. (R,R)-butanediol dehydrogenase (EC 1.1.1.4), encoded by KQC45700.1 or KQC45701.1. Included by getModelFromHomology
- 2-oxobutanoate + H+ + pyruvate => (S)-2-acetyl-2-hydroxybutanoate + carbon dioxide in the mitochondrion. 2-aceto-2-hydroxybutanoate synthase (EC 2.2.1.6), encoded by KQC41862.1 or (KQC45275.1 and KQC41862.1). Included by getModelFromHomology
- H+ + 2 pyruvate => 2-acetyllactic acid + carbon dioxide in the mitochondrion. acetolactate synthase (EC 2.2.1.6), encoded by KQC41862.1 or (KQC45275.1 and KQC41862.1). Included by getModelFromHomology
- 2 acetyl-CoA => acetoacetyl-CoA + coenzyme A in the cytoplasm. acetyl-CoA C-acetyltransferase (EC 2.3.1.9), encoded by KQC40596.1. Included by getModelFromHomology
- acetoacetyl-CoA + acetyl-CoA + H2O => 3-hydroxy-3-methylglutaryl-CoA + coenzyme A + H+ in the cytoplasm. hydroxymethylglutaryl CoA synthase (EC 2.3.3.10), encoded by KQC41654.1. Included by getModelFromHomology
- 2 acetyl-CoA => acetoacetyl-CoA + coenzyme A in the mitochondrion. acetyl-CoA C-acetyltransferase (EC 2.3.1.9), encoded by KQC40596.1. Included by getModelFromHomology
- acetoacetyl-CoA + acetyl-CoA + H2O => 3-hydroxy-3-methylglutaryl-CoA + coenzyme A + H+ in the mitochondrion. hydroxymethylglutaryl CoA synthase (EC 2.3.3.10), encoded by KQC41654.1. Included by getModelFromHomology
- 2-oxoglutarate + gamma-aminobutyrate => L-glutamate + succinic semialdehyde in the cytoplasm. 4-aminobutyrate transaminase (EC 2.6.1.19), encoded by KQC43862.1. Included by getModelFromHomology
- H+ + L-glutamate => carbon dioxide + gamma-aminobutyrate in the cytoplasm. glutamate decarboxylase (EC 4.1.1.15), encoded by KQC41998.1. Included by getModelFromHomology
- H2O + NADP(+) + succinic semialdehyde => 2 H+ + NADPH + succinate in the cytoplasm. succinate-semialdehyde dehydrogenase (NADP) (EC 1.2.1.16), encoded by KQC45425.1. Included by getModelFromHomology

Genes: KQC45700.1, KQC45701.1, KQC41862.1, KQC45275.1, KQC43862.1, KQC40596.1, KQC41998.1, KQC41654.1, KQC45425.1